RA7 (SystemsBioinformatics/pub-data): cardiolipin biosynthesis I
Organism: Pseudomonas putida KT2440
3 reactions and 5 genes.

reaction | equation | compartment | EC | gene rule | PMID
PHOSPHAGLYPSYN-RXN: phosphatidylglycerophosphate synthase;phosphatidylglycerolphosphate synthase;CDP-diacylglycerol--glycerol-3-phosphate 3-phosphatidyltransferase;CDP-diacylglycerol glycerol-3-phosphate 3-phosphatidyltransferase | CDP-DAG + sn-glycerol 3-phosphate -> CMP + 1-(3-sn-phosphatidyl)-sn-glycerol 3-phosphate + H+ | system | 2.7.8.5 | PP_4097 | -
PGPPHOSPHA-RXN: phosphatidylglycerolphosphate phosphatase;phosphatidylglycerophosphatase | 1-(3-sn-phosphatidyl)-sn-glycerol 3-phosphate + H2O -> L-1-PHOSPHATIDYL-GLYCEROL + phosphate | system | 3.1.3.27 | PP_0520 | -
CARDIOLIPSYN-RXN: cardiolipin synthase | 2 L-1-PHOSPHATIDYL-GLYCEROL -> CARDIOLIPIN + glycerol | system | - | PP_0892 or PP_3264 or PP_5364 | -

Genes: PP_0520, PP_0892, PP_3264, PP_5364, PP_4097